filtered-Reactions.tbl (DriesClose/Validation-PaRMMoSaHN): fatty acid salvage
Organism: an organism or community that the file does not name
19 reactions and 1 gene.

reaction | equation | compartment | EC | gene rule | PMID
Succinyl-CoA:acetyl-CoA C-acyltransferase | CoA + 3-Oxoadipyl-CoA -> Acetyl-CoA + Succinyl-CoA | cytosol | 2.3.1.9, 2.3.1.16 | OCPOBL_18985 | -
acetyl-CoA:propanoyl-CoA 2-C-acetyltransferase | Acetyl-CoA + Propionyl-CoA <-> CoA + 2-Methylacetoacetyl-CoA | cytosol | 2.3.1.9, 2.3.1.16 | OCPOBL_18985 | -
butanoyl-CoA:acetyl-CoA C-butanoyltransferase | Acetyl-CoA + Butyryl-CoA <-> CoA + 3-Oxohexanoyl-CoA | cytosol | 2.3.1.9, 2.3.1.16 | OCPOBL_18985 | -
Octanoyl-CoA:acetyl-CoA C-acyltransferase | Acetyl-CoA + Octanoyl-CoA <-> CoA + 3-Oxodecanoyl-CoA | cytosol | 2.3.1.9, 2.3.1.16 | OCPOBL_18985 | -
myristoyl-CoA:acetylCoA C-myristoyltransferase | Acetyl-CoA + Myristoyl-CoA <-> CoA + 3-Oxopalmitoyl-CoA | cytosol | 2.3.1.9, 2.3.1.16 | OCPOBL_18985 | -
Decanoyl-CoA:acetyl-CoA C-acyltransferase | Acetyl-CoA + Decanoyl-CoA <-> CoA + 3-Oxododecanoyl-CoA | cytosol | 2.3.1.9, 2.3.1.16 | OCPOBL_18985 | -
Hexanoyl-CoA:acetyl-CoA C-acyltransferase | Acetyl-CoA + Hexanoyl-CoA <-> CoA + 3-Oxooctanoyl-CoA | cytosol | 2.3.1.9, 2.3.1.16 | OCPOBL_18985 | -
rxn03796 | CoA + Benzoyl acetyl-CoA <-> H+ + Acetyl-CoA + Benzoyl-CoA | cytosol | 2.3.1.9, 2.3.1.16 | OCPOBL_18985 | -
Acyl-CoA:acetyl-CoA C-acyltransferase | Acetyl-CoA + Acyl-CoA <-> CoA + 3-Oxoacyl-CoA | cytosol | 2.3.1.9, 2.3.1.16 | OCPOBL_18985 | -
Lauroyl-CoA:acetyl-CoA C-acyltransferase | Acetyl-CoA + Lauroyl-CoA <-> CoA + 3-Oxotetradecanoyl-CoA | cytosol | 2.3.1.9, 2.3.1.16 | OCPOBL_18985 | -
rxn07681 | Acetyl-CoA + OPC6-CoA <-> CoA + 3-Oxo-OPC8-CoA | cytosol | 2.3.1.9, 2.3.1.16 | OCPOBL_18985 | -
rxn07685 | Acetyl-CoA + OPC4-CoA <-> CoA + 3-Oxo-OPC6-CoA | cytosol | 2.3.1.9, 2.3.1.16 | OCPOBL_18985 | -
rxn07689 | Acetyl-CoA + (+)-7-Isojasmonic acid CoA <-> CoA + 3-Oxo-OPC4-CoA | cytosol | 2.3.1.9, 2.3.1.16 | OCPOBL_18985 | -
rxn07727 | Acetyl-CoA + (4Z,7Z,10Z,13Z,16Z,19Z)-Docosahexaenoyl-CoA <-> CoA + (6Z,9Z,12Z,15Z,18Z,21Z)-3-Oxotetracosahexa-6,9,12,15,18,21-enoyl-CoA | cytosol | 2.3.1.9, 2.3.1.16 | OCPOBL_18985 | -
rxn07743 | Acetyl-CoA + (4Z,7Z,10Z,13Z,16Z)-Docosapentaenoyl-CoA <-> CoA + (6Z,9Z,12Z,15Z,18Z)-3-Oxotetracosapenta-6,9,12,15,18-enoyl-CoA | cytosol | 2.3.1.9, 2.3.1.16 | OCPOBL_18985 | -
7-methyl-3-oxo-6-octenoyl-CoA:acetyl-CoA C-acyltransferase | CoA + 7-Methyl-3-oxo-6-octenoyl-CoA <-> Acetyl-CoA + 5-Methylhex-4-enoyl-CoA | cytosol | 2.3.1.9, 2.3.1.16 | OCPOBL_18985 | -
3-methylcrotonyl-CoA:acetyl-CoA C-acyltransferase | CoA + 5-Methyl-3-oxo-4-hexenoyl-CoA <-> H+ + Acetyl-CoA + Dimethylacryloyl-CoA | cytosol | 2.3.1.9, 2.3.1.16 | OCPOBL_18985 | -
acetyl-CoA C-acyltransferase, putative / 3-ketoacyl-CoA thiolase, putative | CoA + 3alpha,7alpha-Dihydroxy-5beta-24-oxocholestanoyl-CoA -> Propionyl-CoA + Chenodeoxyglycocholoyl-CoA | cytosol | 2.3.1.9, 2.3.1.16 | OCPOBL_18985 | -
3-ketoacyl-CoA thiolase | CoA + 3-Oxostearoyl-CoA -> H+ + Acetyl-CoA + Palmitoyl-CoA | cytosol | 2.3.1.9, 2.3.1.16 | OCPOBL_18985 | -